# Cardiolipin Biosynthesis CL(18:1(11Z)/16:1(9Z)/22:6(4Z,7Z,10Z,13Z,16Z,19Z)/18:1(9Z)) (SMP0093966, PW094987)

Organism: Rattus norvegicus
Category: Metabolic

## Description
Cardiolipin (CL) is an important component of the inner mitochondrial membrane where it constitutes about 20% of the total lipid composition. It is essential for the optimal function of numerous enzymes that are involved in mitochondrial energy metabolism (Wikipedia). Cardiolipin biosynthesis occurs mainly in the mitochondria, but there also exists an alternative synthesis route for CDP-diacylglycerol that takes place in the endoplasmic reticulum. This second route may supplement this pathway. All membrane-localized enzymes are coloured dark green in the image. First, dihydroxyacetone phosphate (or glycerone phosphate) from glycolysis is used by the cytosolic enzyme glycerol-3-phosphate dehydrogenase [NAD(+)] to synthesize sn-glycerol 3-phosphate. Second, the mitochondrial outer membrane enzyme glycerol-3-phosphate acyltransferase esterifies an acyl-group to the sn-1 position of sn-glycerol 3-phosphate to form 1-acyl-sn-glycerol 3-phosphate (lysophosphatidic acid or LPA). Third, the enzyme 1-acyl-sn-glycerol-3-phosphate acyltransferase converts LPA into phosphatidic acid (PA or 1,2-diacyl-sn-glycerol 3-phosphate) by esterifying an acyl-group to the sn-2 position of the glycerol backbone. PA is then transferred to the inner mitochondrial membrane to continue cardiolipin synthesis. Fourth, magnesium-dependent phosphatidate cytidylyltransferase catalyzes the conversion of PA into CDP-diacylglycerol. Fifth, CDP-diacylglycerol--glycerol-3-phosphate 3-phosphatidyltransferase synthesizes phosphatidylglycerophosphate (PGP). Sixth, phosphatidylglycerophosphatase and protein-tyrosine phosphatase dephosphorylates PGP to form phosphatidylglycerol (PG). Last, cardiolipin synthase catalyzes the synthesis of cardiolipin by transferring a phosphatidyl group from a second CDP-diacylglycerol to PG. It requires a divalent metal cation cofactor.

## Steps
1. NADH + Dihydroxyacetone phosphate + Hydrogen Ion => NAD + Glycerol 3-phosphate; catalyst: Glycerol-3-phosphate dehydrogenase [NAD(+)], cytoplasmic (Gpd1l)
2. Glycerol 3-phosphate + cis-Vaccenoyl-CoA => Coenzyme A + LPA(18:1(11Z)/0:0); catalyst: Glycerol-3-phosphate acyltransferase 2, mitochondrial (Gpat2)
3. Palmitoleyl-CoA + LPA(18:1(11Z)/0:0) => Coenzyme A + PA(18:1(11Z)/16:1(9Z)); catalyst: 1-acylglycerol-3-phosphate O-acyltransferase 1
4. Transport: PA(18:1(11Z)/16:1(9Z)) [Mitochondrial Outer Membrane] => PA(18:1(11Z)/16:1(9Z)) [Mitochondrial Inner Membrane]
5. Cytidine triphosphate + PA(18:1(11Z)/16:1(9Z)) => CDP-DG(18:1(11Z)/16:1(9Z)) + Pyrophosphate; catalyst: Phosphatidate cytidylyltransferase (Cds2); EC 2.7.7.41
6. CDP-DG(18:1(11Z)/16:1(9Z)) + Glycerol 3-phosphate => Cytidine monophosphate + PGP(18:1(11Z)/16:1(9Z)); catalyst: CDP-diacylglycerol--glycerol-3-phosphate 3-phosphatidyltransferase (Pgs1); EC 2.7.8.5
7. Water + PGP(18:1(11Z)/16:1(9Z)) => PG(18:1(11Z)/16:1(9Z)) + Phosphate; catalyst: Phosphatidylglycerophosphatase and protein-tyrosine phosphatase 1 (Ptpmt1)
8. CDP-DG(22:6(4Z,7Z,10Z,13Z,16Z,19Z)/18:1(9Z)) + PG(18:1(11Z)/16:1(9Z)) => Cytidine monophosphate + CL(18:1(11Z)/16:1(9Z)/22:6(4Z,7Z,10Z,13Z,16Z,19Z)/18:1(9Z)); catalyst: Cardiolipin synthase (CMP-forming) (Crls1)

## Linked pathways
Glycolysis via Dihydroxyacetone phosphate

## Proteins
Phosphatidate cytidylyltransferase (Cds2, G3V8W2); Phosphatidylglycerophosphatase and protein-tyrosine phosphatase 1 (Ptpmt1, G3V7B6); CDP-diacylglycerol--glycerol-3-phosphate 3-phosphatidyltransferase (Pgs1, D4A5W8); Cardiolipin synthase (CMP-forming) (Crls1, Q5U2V5); Glycerol-3-phosphate dehydrogenase [NAD(+)] (Gpd1l, D3ZAP9); Glycerol-3-phosphate acyltransferase 2, mitochondrial (Gpat2, D3ZI76); 1-acylglycerol-3-phosphate O-acyltransferase 1

## Metabolites
CDP-DG(18:1(11Z)/16:1(9Z)); CDP-DG(22:6(4Z,7Z,10Z,13Z,16Z,19Z)/18:1(9Z)); CL(18:1(11Z)/16:1(9Z)/22:6(4Z,7Z,10Z,13Z,16Z,19Z)/18:1(9Z)); Coenzyme A; Cytidine monophosphate; Cytidine triphosphate; Dihydroxyacetone phosphate; Glycerol 3-phosphate; Hydrogen Ion; LPA(18:1(11Z)/0:0); NAD; NADH; PA(18:1(11Z)/16:1(9Z)); PG(18:1(11Z)/16:1(9Z)); PGP(18:1(11Z)/16:1(9Z)); Palmitoleyl-CoA; Phosphate; Pyrophosphate; Water; cis-Vaccenoyl-CoA